AGORA 1.03 Leminorella grimontii ATCC 33999 = DSM 5078: Glycolysis/gluconeogenesis
Organism: Leminorella grimontii ATCC 33999 = DSM 5078
31 reactions and 36 genes.

1. 6-phospho-beta-glucosidase (6PHBG), EC 3.2.1.86
   H2O + Salicin 6-phosphate → 2-(Hydroxymethyl)phenol + D-Glucose 6-phosphate  (cytosol)
   Genes: g.206563.CDS.1255

2. alpha-D-Glucose 6-phosphate ketol-isomerase (G6PI), EC 5.1.3.15, 5.3.1.9
   D-Glucose 6-phosphate ⇌ beta-D-glucose 6-phosphate  (cytosol)
   Genes: g.206563.CDS.3379

3. beta-D-Glucose 6-phosphate ketol-isomerase (G6PI3), EC 5.3.1.9
   beta-D-glucose 6-phosphate ⇌ D-Fructose 6-phosphate  (cytosol)
   Genes: g.206563.CDS.3379

4. Phosphofructokinase (PFK), EC 2.7.1.11
   ATP + D-Fructose 6-phosphate → ADP + D-Fructose 1,6-bisphosphate + H+  (cytosol)
   Genes: g.206563.CDS.1588

5. Fructose-Bisphosphate Aldolase (FBA), EC 4.1.2.13
   D-Fructose 1,6-bisphosphate ⇌ Dihydroxyacetone phosphate + Glyceraldehyde 3-phosphate  (cytosol)
   Genes: g.206563.CDS.3463

6. Triose-Phosphate Isomerase (TPI), EC 5.3.1.1
   Dihydroxyacetone phosphate ⇌ Glyceraldehyde 3-phosphate  (cytosol)
   Genes: g.206563.CDS.434 or g.206563.CDS.2734

7. Glyceraldehyde-3-Phosphate Dehydrogenase (GAPD), EC 1.2.1.12, 1.2.1.59
   Glyceraldehyde 3-phosphate + NAD+ + phosphate ⇌ 3-Phospho-D-glyceroyl phosphate + H+ + NADH  (cytosol)
   Genes: g.206563.CDS.2115

8. Acylphosphatase (ACYP), EC 3.6.1.7
   3-Phospho-D-glyceroyl phosphate + H2O → 3-Phospho-D-glycerate + H+ + phosphate  (cytosol)
   Genes: g.206563.CDS.3185

9. Phosphoglycerate Kinase (PGK), EC 2.7.2.3
   3-Phospho-D-glycerate + ATP ⇌ 3-Phospho-D-glyceroyl phosphate + ADP  (cytosol)
   Genes: g.206563.CDS.3652

10. Phosphoglycerate Mutase (PGM), EC 5.4.2.1, 5.4.2.11, 5.4.2.12
   D-Glycerate 2-phosphate ⇌ 3-Phospho-D-glycerate  (cytosol)
   Genes: (g.206563.CDS.2441 or g.206563.CDS.548) or g.206563.CDS.1101

11. Fructose-Bisphosphatase (FBP), EC 3.1.3.11
   D-Fructose 1,6-bisphosphate + H2O → D-Fructose 6-phosphate + phosphate  (cytosol)
   Genes: g.206563.CDS.1166 or g.206563.CDS.2818 or g.206563.CDS.847

12. Glucose-6-Phosphate Isomerase (PGI), EC 5.3.1.9
   D-Glucose 6-phosphate ⇌ D-Fructose 6-phosphate  (cytosol)
   Genes: g.206563.CDS.3379

13. Phosphoglucomutase (PGMT), EC 5.4.2.2, 5.4.2.5, 5.4.2.8
   D-Glucose 1-phosphate ⇌ D-Glucose 6-phosphate  (cytosol)
   Genes: g.206563.CDS.700

14. Salicin 6 phosphate glucohydrolase (6PHBG2)
   H2O + Salicin 6-phosphate → 2-(Hydroxymethyl)phenol + beta-D-glucose 6-phosphate  (cytosol)
   Genes: g.206563.CDS.1255 or g.206563.CDS.1255

15. Arbutin 6-phosphate glucohydrolase (AB6PGH), EC 3.2.1.86
   Arbutin 6-phosphate + H2O → D-Glucose 6-phosphate + Hydroquinone  (cytosol)
   Genes: g.206563.CDS.1255

16. Arbutin 6-phosphate glucohydrolase (AB6PGH2)
   Arbutin 6-phosphate + H2O → beta-D-glucose 6-phosphate + Hydroquinone  (cytosol)
   Genes: g.206563.CDS.1255 or g.206563.CDS.1255

17. Acetyl Coenzyme A Synthetase (ACS), EC 6.2.1.1
   acetate + ATP + CoA → Acetyl-CoA + AMP + Diphosphate  (cytosol)
   Genes: g.206563.CDS.3163

18. pyruvate dehydrogenase (dihydrolipoamide) reversible (PDHbr), EC 2.3.1.12, 2.3.1.168
   S-Acetyldihydrolipoamide + CoA ⇌ Acetyl-CoA + dihydrolipoamide  (cytosol)
   Genes: g.206563.CDS.2773

19. pyruvate dehydrogenase (dihydrolipoamide dehydrogenase) (PDHc)
   dihydrolipoamide + NAD+ → H+ + lipoamide + NADH  (cytosol)
   Genes: g.206563.CDS.2409 or g.206563.CDS.2230

20. pyruvate dehydrogenase (lipoamide) (PDHa), EC 1.2.4.1
   H+ + lipoamide + pyruvate → S-Acetyldihydrolipoamide + CO2  (cytosol)

21. alcohol dehydrogenase (ethanol) (ALCD2x), EC 1.1.1.1, 1.1.1.71
   ethanol + NAD+ ⇌ acetaldehyde + H+ + NADH  (cytosol)
   Genes: (g.206563.CDS.1294 or g.206563.CDS.2105 or g.206563.CDS.221 or g.206563.CDS.2750 or g.206563.CDS.2286) or (g.206563.CDS.2286 or g.206563.CDS.221 or g.206563.CDS.2750 or g.206563.CDS.2105 or g.206563.CDS.1294)

22. 6-phospho-beta-glucosidase (BGLA1)
   6-Phospho-beta-D-glucosyl-(1,4)-D-glucose + H2O → D-Glucose 6-phosphate + D-glucose  (cytosol)
   Genes: g.206563.CDS.1255 or g.206563.CDS.1255

23. aldose 1-epimerase (glucose), reversible (GALM1r)
   beta D-glucose ⇌ D-glucose  (cytosol)
   Genes: g.206563.CDS.99

24. Enolase (ENO), EC 4.2.1.11
   D-Glycerate 2-phosphate ⇌ H2O + Phosphoenolpyruvate  (cytosol)
   Genes: g.206563.CDS.2128 or g.206563.CDS.1188

25. Pyruvate Kinase (PYK), EC 2.7.1.40
   ADP + H+ + Phosphoenolpyruvate → ATP + pyruvate  (cytosol)
   Genes: g.206563.CDS.41 or g.206563.CDS.951

26. phosphoenolpyruvate synthase (PPS), EC 2.7.9.2
   ATP + H2O + pyruvate → AMP + 2 H+ + Phosphoenolpyruvate + phosphate  (cytosol)
   Genes: g.206563.CDS.179

27. fructose-1-phosphate kinase (FRUK), EC 2.7.1.56
   ATP + D-Fructose 1-phosphate → ADP + D-Fructose 1,6-bisphosphate + H+  (cytosol)
   Genes: (g.206563.CDS.1389 and unknown gene) or g.206563.CDS.764

28. Glucose-1-phosphatase, irreversible (G1PPi)
   D-Glucose 1-phosphate + H2O → D-glucose + phosphate  (cytosol)
   Genes: g.206563.CDS.2627

29. glucose-1-phosphate adenylyltransferase (GLGC), EC 2.7.7.27
   ATP + D-Glucose 1-phosphate + H+ → ADP alpha-D-glucoside(2-) + Diphosphate  (cytosol)
   Genes: g.206563.CDS.277 and unknown gene

30. Phosphoenolpyruvate Carboxykinase (GTP) (PEPCK)
   GTP + Oxaloacetate → CO2 + GDP + Phosphoenolpyruvate  (cytosol)
   Genes: g.206563.CDS.1443

31. Phosphofructokinase (PFK_2), EC 2.7.1.11, 2.7.1.144, 2.7.1.56
   ATP + D-Tagatose 6-phosphate → ADP + H+ + D-Tagatose 1,6-biphosphate  (cytosol)
   Genes: (g.206563.CDS.1389 and unknown gene) or g.206563.CDS.1588 or g.206563.CDS.764